De Novo Triacylglycerol Biosynthesis TG(16:1(9Z)/20:3(5Z,8Z,11Z)/24:1(15Z)) (SMP0065705, PW066715)

Organism: Mus musculus
Category: Metabolic
Propagated by homology from PW022265

Summary:
A triglyceride (TG, triacylglycerol, TAG, or triacylglyceride) is an ester derived from glycerol and three fatty acids. Triglycerides are the main constituents of body fat in humans and other animals, as well as vegetable fat. They are also present in the blood to enable the bidirectional transference of adipose fat and blood glucose from the liver, and are a major component of human skin oils (Wikipedia). De novo biosynthesis of triglycerides is also known as the phosphatidic acid pathway, and it is mainly associated with the liver and adipose tissue. All membrane-localized enzymes are coloured dark green in the image. First, dihydroxyacetone phosphate (or glycerone phosphate) from glycolysis is used by the cytosolic enzyme glycerol-3-phosphate dehydrogenase [NAD(+)] to synthesize sn-glycerol 3-phosphate. Second, the mitochondrial outer membrane enzyme glycerol-3-phosphate acyltransferase esterifies an acyl-group to the sn-1 position of sn-glycerol 3-phosphate to form 1-acyl-sn-glycerol 3-phosphate (lysophosphatidic acid or LPA). The next three steps are localized to the endoplasmic reticulum membrane. The enzyme 1-acyl-sn-glycerol-3-phosphate acyltransferase converts LPA into phosphatidic acid (1,2-diacyl-sn-glycerol 3-phosphate) by esterifying an acyl-group to the sn-2 position of the glycerol backbone. Next, magnesium-dependent phosphatidate phosphatase catalyzes the conversion of phosphatidic acid into diacylglycerol. Last, the enzyme diacylglycerol O-acyltransferase synthesizes triacylglycerol from diacylglycerol and a fatty acyl-CoA.

Proteins:
Diacylglycerol O-acyltransferase 1 (Dgat1, Q9Z2A7); Glycerol-3-phosphate acyltransferase 1, mitochondrial (Gpam, Q61586); Phosphatidate phosphatase LPIN1 (Lpin1, Q91ZP3); 1-acyl-sn-glycerol-3-phosphate acyltransferase beta (Agpat2, Q8K3K7); Glycerol-3-phosphate dehydrogenase [NAD(+)], cytoplasmic (Gpd1, P13707)

Metabolites:
Coenzyme A; DG(16:1(9Z)/20:3(5Z,8Z,11Z)/0:0); Dihydroxyacetone phosphate; Glycerol 3-phosphate; Hydrogen Ion; LPA(16:1(9Z)/0:0); Meadoyl-CoA; NAD; NADH; Nervonoyl-CoA; PA(16:1(9Z)/20:3(5Z,8Z,11Z)); Palmitoleyl-CoA; Phosphate; TG(16:1(9Z)/20:3(5Z,8Z,11Z)/24:1(15Z)); Water

Steps:
1. NADH + Dihydroxyacetone phosphate + Hydrogen Ion => NAD + Glycerol 3-phosphate; catalysed by Glycerol-3-phosphate dehydrogenase [NAD(+)], cytoplasmic (Gpd1)
2. Palmitoleyl-CoA + Glycerol 3-phosphate => Coenzyme A + LPA(16:1(9Z)/0:0); catalysed by Glycerol-3-phosphate acyltransferase 1, mitochondrial (Gpam)
3. Transport: LPA(16:1(9Z)/0:0) [Mitochondrial Outer Membrane] => LPA(16:1(9Z)/0:0) [Endoplasmic Reticulum Membrane]
4. LPA(16:1(9Z)/0:0) + Meadoyl-CoA => Coenzyme A + PA(16:1(9Z)/20:3(5Z,8Z,11Z)); catalysed by 1-acyl-sn-glycerol-3-phosphate acyltransferase beta (Agpat2)
5. Water + PA(16:1(9Z)/20:3(5Z,8Z,11Z)) => Phosphate + DG(16:1(9Z)/20:3(5Z,8Z,11Z)/0:0); catalysed by Phosphatidate phosphatase LPIN1 (Lpin1)
6. Nervonoyl-CoA + DG(16:1(9Z)/20:3(5Z,8Z,11Z)/0:0) => Coenzyme A + TG(16:1(9Z)/20:3(5Z,8Z,11Z)/24:1(15Z)); catalysed by Diacylglycerol O-acyltransferase 1 (Dgat1)

Linked pathways:
Glycolysis via Dihydroxyacetone phosphate

References:
PMID 8944226